One subsystem of ModelinRefCondition_hpyr (SystemsBioinformatics/cbmpy), a genome-scale metabolic model of an organism or community that the file does not name: 14 reactions.
The model file names no subsystems; reactions are grouped by the subsystem or pathway that their identifiers have in BiGG, VMH, KEGG or MetaCyc, so a group may be only a fragment of its pathway.

- NAD+ + 3-Carboxy-2-hydroxy-4-methylpentanoate → H+ + NADH + 3-Carboxy-4-methyl-2-oxopentanoate in the cytosol. 3-isopropylmalate dehydrogenase reversible (EC 1.1.1.85), no gene assigned.
- H+ + 3-Carboxy-4-methyl-2-oxopentanoate → CO2 + 4-Methyl-2-oxopentanoate in the cytosol. 2-Oxo-4-methyl-3-carboxypentanoate decarboxylation (EC 1.1.1.85), no gene assigned.
- L-Glutamate + 4-Methyl-2-oxopentanoate → 2-Oxoglutarate + L-Leucine in the cytosol. leucine transaminase (irreversible) (EC 2.6.1.42, 2.6.1.6, 2.6.1.67), no gene assigned.
- 2-Oxoglutarate + L-Valine ⇌ L-Glutamate + 3-Methyl-2-oxobutanoate in the cytosol. valine transaminase (EC 2.6.1.42, 2.6.1.6), no gene assigned.
- H2O + Acetyl-CoA + 3-Methyl-2-oxobutanoate → H+ + CoA + 3-Carboxy-3-hydroxy-4-methylpentanoate in the cytosol. 2-isopropylmalate synthase (EC 2.3.3.13), no gene assigned.
- H2O + 2-Isopropylmaleate ⇌ 3-Carboxy-3-hydroxy-4-methylpentanoate in the cytosol. 2-isopropylmalate hydratase (EC 4.2.1.33), no gene assigned.
- 2-Oxoglutarate + L-Leucine ⇌ L-Glutamate + 4-Methyl-2-oxopentanoate in the cytosol. leucine transaminase (EC 2.6.1.42, 2.6.1.6, 2.6.1.67), no gene assigned.
- 2-Oxoglutarate + L-Isoleucine ⇌ L-Glutamate + (S)-3-Methyl-2-oxopentanoate in the cytosol. isoleucine transaminase (EC 2.6.1.42), no gene assigned.
- (R)-2,3-Dihydroxy-3-methylpentanoate → H2O + (S)-3-Methyl-2-oxopentanoate in the cytosol. Dihydroxy-acid dehydratase (2,3-dihydroxy-3-methylpentanoate) (EC 4.2.1.9), no gene assigned.
- H+ + 2 Pyruvate → CO2 + (S)-2-Acetolactate in the cytosol. acetolactate synthase (EC 2.2.1.6), no gene assigned.
- L-Threonine → Ammonium + 2-Oxobutanoate in the cytosol. L-threonine deaminase (EC 4.3.1.19), no gene assigned.
- H+ + Pyruvate + 2-Oxobutanoate → CO2 + (S)-2-Aceto-2-hydroxybutanoate in the cytosol. 2-aceto-2-hydroxybutanoate synthase (EC 2.2.1.6), no gene assigned.
- 3-Carboxy-2-hydroxy-4-methylpentanoate ⇌ H2O + 2-Isopropylmaleate in the cytosol. 3-isopropylmalate dehydratase (EC 4.2.1.33), no gene assigned.
- (R)-2,3-Dihydroxy-3-methylbutanoate → H2O + 3-Methyl-2-oxobutanoate in the cytosol. dihydroxy-acid dehydratase (2,3-dihydroxy-3-methylbutanoate) (EC 4.2.1.9), no gene assigned.

Subsystem: Valine, leucine, and isoleucine metabolism